Reactions with no subsystem in an organism or community that the file does not name
Subsystem of MycoTube_base (Unsaif/metabolic_modelling_advancements), a genome-scale metabolic model of an organism or community that the file does not name. It holds 16 reactions and 11 genes.

- Arsenate + Reduced thioredoxin => Arsenite + H2O + Oxidized thioredoxin in the cytosol. Arsenate reductase (thioredoxin) (EC 1.20.4.4), no gene assigned.
- 4-Carboxymuconolactone => CO2 + H+ + 5-Oxo-4,5-dihydrofuran-2-acetate in the cytosol. 4 carboxymuconolactone decarboxylase (EC 4.1.1.44), encoded by NP_215285.1.
- (S)-3-Hydroxydodecanoyl-CoA <=> H2O + Trans Dodec 2 enoyl CoA in the cytosol. 3 hydroxyacyl CoA dehydratase  3 hydroxydodecanoyl CoA, encoded by NP_217555.1 or NP_218033.1.
- Acetoacetyl-CoA + H+ + NADH <=> NAD+ + S 3 Hydroxybutyryl CoA in the cytosol. 3 hydroxyacyl CoA dehydrogenase  acetoacetyl CoA, encoded by YP_177829.1.
- S 3 Hydroxybutyryl CoA <=> Crotonoyl-CoA + H2O in the cytosol. 3 hydroxyacyl CoA dehydratase  3 hydroxybutanoyl CoA, encoded by NP_217555.1 or NP_218033.1.
- (S)-2-Acetolactate + H+ + NADPH => (R)-2,3-Dihydroxy-3-methylbutanoate + NADP+ in the cytosol. Acetohydroxy acid isomeroreductase (EC 1.1.1.86), encoded by NP_217517.3.
- 3-Oxohexanoyl-CoA + CoA => Acetyl-CoA + Butanoyl-CoA in the cytosol. 3-ketoacyl-CoA thiolase (EC 2.3.1.9), encoded by NP_214757.1 or NP_215590.1 or NP_218073.1.
- 3-Oxooctanoyl-CoA + CoA => Acetyl-CoA + Hexanoyl-CoA (n-C6:0CoA) in the cytosol. 3-ketoacyl-CoA thiolase (EC 2.3.1.9), encoded by NP_214757.1 or NP_215590.1 or NP_218073.1.
- 3-Oxodecanoyl-CoA + CoA => Acetyl-CoA + Octanoyl-CoA (n-C8:0CoA) in the cytosol. 3-ketoacyl-CoA thiolase (EC 2.3.1.9), encoded by NP_214757.1 or NP_215590.1 or NP_218073.1.
- 3-Oxododecanoyl-CoA + CoA => Acetyl-CoA + Decanoyl-CoA (n-C10:0CoA) in the cytosol. 3-ketoacyl-CoA thiolase (EC 2.3.1.9), encoded by NP_214757.1 or NP_215590.1 or NP_218073.1.
- 3-Oxotetradecanoyl-CoA + CoA => Acetyl-CoA + Dodecanoyl-CoA (n-C12:0CoA) in the cytosol. 3-ketoacyl-CoA thiolase (EC 2.3.1.9), encoded by NP_214757.1 or NP_215590.1 or NP_218073.1.
- 3-Oxohexadecanoyl-CoA + CoA => Acetyl-CoA + Tetradecanoyl-CoA (n-C14:0CoA) in the cytosol. 3-ketoacyl-CoA thiolase (EC 2.3.1.9), encoded by NP_214757.1 or NP_215590.1 or NP_218073.1.
- Nicotinate D-ribonucleotide + Diphosphate <=> H+ + Nicotinate + 5-Phospho-alpha-D-ribose 1-diphosphate in the cytosol. Nicotinate phosphoribosyltransferase, encoded by NP_215846.2.
- 3-Phospho-D-glycerate <=> D-Glycerate 2-phosphate in the cytosol. Phosphoglycerate mutase (EC 5.4.2.12), encoded by NP_216935.1.
- D-Glucose 6-phosphate + H2O => D-Glucose + Phosphate in the cytosol. PPGKr (EC 3.1.3.9), encoded by NP_217218.1.
- 0.000215957 10-Formyltetrahydrofolate + 0.497466 L-Alanine + 0.000215957 S-Adenosyl-L-methionine + 0.286451 L-Arginine + 0.233442 L-Asparagine + 0.233442 L-Aspartate + 52.4155 ATP + 0.00504062 Calcium + 0.00504062 Chloride + 0.000557809 CoA + 9.68419e-05 Co2+ + 0.129292 CTP + 0.000686609 Cu2+ + 0.0886878 L-Cysteine + 0.0253397 DATP + 0.0261638 DCTP + 0.0261638 DGTP + 0.0253397 DTTP + 0.000215957 FAD + 0.00650293 Fe2+ + 0.00756142 Fe3+ + 0.254849 L-Glutamine + 0.254849 L-Glutamate + 0.59329 Glycine + 0.208303 GTP + 47.0666 H2O + 0.0917461 L-Histidine + 0.281354 L-Isoleucine + 0.189029 Potassium + 0.436303 L-Leucine + 0.332324 L-Lysine + 0.148832 L-Methionine + 0.00840103 Magnesium + 0.000215957 5,10-Methylenetetrahydrofolate + 0.000669178 Mn2+ + 9.68419e-05 Menaquinol 8 + 0.00177318 NAD+ + 0.000432883 NADP+ + 0.179414 L-Phenylalanine + 0.214074 L-Proline + 0.000215957 Pyridoxal 5'-phosphate + 0.000215957 Riboflavin + 0.208977 L-Serine + 0.004201 Sulfate + 0.000215957 5,6,7,8-Tetrahydrofolate + 0.000215957 Thiamine diphosphate + 0.245675 L-Threonine + 0.0550478 L-Tryptophan + 0.133541 L-Tyrosine + 0.0968419 Undecaprenyl-diphospho-N-acetylmuramoyl-(N-acetylglucosamine)-L-ala-D-glu-meso-2,6-diaminopimeloyl-D-ala-D-ala + 0.139553 UTP + 0.409798 L-Valine + 0.000330231 Zinc => 52.2462 ADP + 52.2462 H+ + 52.242 Phosphate + 0.749462 Diphosphate in the cytosol. Biomass reaction, no gene assigned.